Phosphonate and phosphinate metabolism in an organism or community that the file does not name
Subsystem of P2_D4 (Mvgnu/glyclact), a genome-scale metabolic model of an organism or community that the file does not name. It holds 3 reactions and 1 gene.
The model file names no subsystems; reactions are grouped by the subsystem or pathway that their identifiers have in BiGG, VMH, KEGG or MetaCyc, so a group may be only a fragment of its pathway.

1. 2 aminoethylphosphonate pyruvate transaminase (AEPTA)
   2-Aminoethylphosphonate + Pyruvate <=> L-Alanine + Phosphonoacetaldehyde + H+  (cytosol)

2. Phosphonoaldehyde dehydrogenase   NADH (PALDO2)
   Nicotinamide adenine dinucleotide - reduced + O2 + Phosphonoacetaldehyde <=> H2O + Nicotinamide adenine dinucleotide + Phosphonoacetate  (cytosol)

3. Phosphonoacetate hydrolase (PHNACH)
   H2O + Phosphonoacetate => Acetate + Phosphate  (cytosol)
   Genes: EOLJMFIJ_04354